SRR9275484.asm1 (Gibbons-Lab/2021_microbiome_course_data): Amino acid metabolism: Valine, Leucine and Isoleucine biosynthesis
Organism: an organism or community that the file does not name
3 reactions and 2 genes.
The model file names no subsystems; reactions are grouped by the subsystem or pathway that their identifiers have in BiGG, VMH, KEGG or MetaCyc, so a group may be only a fragment of its pathway.

1. Acetolactate synthase (step 2)
   2-(alpha-Hydroxyethyl)thiamine diphosphate + Pyruvate → (S)-2-Acetolactate + Thiamine diphosphate  (cytosol)
   Genes: k141_67_1

2. Ketol-acid reductoisomerase
   (S)-2-Aceto-2-hydroxybutanoate → (R)-3-Hydroxy-3-methyl-2-oxopentanoate  (cytosol)
   Genes: k141_54_4

3. Ketol-acid reductoisomerase, (R)-2,3-Dihydroxy-3-methylpentanoate forming
   (R)-3-Hydroxy-3-methyl-2-oxopentanoate + H+ + NADPH → (R)-2,3-Dihydroxy-3-methylpentanoate + NADP+  (cytosol)
   Genes: k141_54_4

Genes: k141_67_1, k141_54_4